Terpenoid backbone biosynthesis - Burkholderia pseudomallei 1026b
KEGG pathway bpz00900
Organism: Burkholderia pseudomallei 1026b (Prokaryotes > Bacteria > Betaproteobacteria > Burkholderia)
The steps and any description are KEGG's general ones. This genome's genes are matched to them by orthology.
Only part of this genome's gene assignments is listed here.
Class: Metabolism > Metabolism of terpenoids and polyketides

C5 isoprenoid biosynthesis, non-mevalonate pathway (module M00096, partly present):
1) D-Glyceraldehyde 3-phosphate + Pyruvate <=> 1-Deoxy-D-xylulose 5-phosphate. Pyruvate + D-Glyceraldehyde 3-phosphate <=> 1-Deoxy-D-xylulose 5-phosphate + CO2 (R05636, EC 2.2.1.7). Catalysed by 1-deoxy-D-xylulose-5-phosphate synthase: dxs (BP1026B_II1889).
2) 1-Deoxy-D-xylulose 5-phosphate => 2-C-Methyl-D-erythritol 4-phosphate. 2-C-Methyl-D-erythritol 4-phosphate + NADP+ <=> 1-Deoxy-D-xylulose 5-phosphate + NADPH + H+ (R05688, EC 1.1.1.267). Catalysed by 1-deoxy-D-xylulose-5-phosphate reductoisomerase: dxr (BP1026B_I1242).
3) 2-C-Methyl-D-erythritol 4-phosphate => 4-(Cytidine 5'-diphospho)-2-C-methyl-D-erythritol. 2-C-Methyl-D-erythritol 4-phosphate + CTP <=> 4-(Cytidine 5'-diphospho)-2-C-methyl-D-erythritol + Diphosphate (R05633, EC 2.7.7.60). Catalysed by 2-C-methyl-D-erythritol 4-phosphate cytidylyltransferase: ispD (BP1026B_I1302).
4) 4-(Cytidine 5'-diphospho)-2-C-methyl-D-erythritol => 2-Phospho-4-(cytidine 5'-diphospho)-2-C-methyl-D-erythritol. 4-(Cytidine 5'-diphospho)-2-C-methyl-D-erythritol + ATP <=> 2-Phospho-4-(cytidine 5'-diphospho)-2-C-methyl-D-erythritol + ADP (R05634, EC 2.7.1.148). Catalysed by 4-diphosphocytidyl-2-C-methyl-D-erythritol kinase: ipk (BP1026B_I2973).
5) 2-Phospho-4-(cytidine 5'-diphospho)-2-C-methyl-D-erythritol => 2-C-Methyl-D-erythritol 2,4-cyclodiphosphate. 2-Phospho-4-(cytidine 5'-diphospho)-2-C-methyl-D-erythritol <=> 2-C-Methyl-D-erythritol 2,4-cyclodiphosphate + CMP (R05637, EC 4.6.1.12). Catalysed by 2-C-methyl-D-erythritol 2,4-cyclodiphosphate synthase: ispF (BP1026B_I1303).
6) 2-C-Methyl-D-erythritol 2,4-cyclodiphosphate => 1-Hydroxy-2-methyl-2-butenyl 4-diphosphate. 2-C-Methyl-D-erythritol 2,4-cyclodiphosphate + 2 Reduced ferredoxin <=> 1-Hydroxy-2-methyl-2-butenyl 4-diphosphate + H2O + 2 Oxidized ferredoxin (R08689, EC 1.17.7.1). Catalysed by (E)-4-hydroxy-3-methylbut-2-enyl-diphosphate synthase: ispG (BP1026B_I1448). Alternatively: 1-Hydroxy-2-methyl-2-butenyl 4-diphosphate + H2O + Oxidized flavodoxin <=> 2-C-Methyl-D-erythritol 2,4-cyclodiphosphate + Reduced flavodoxin (R10859, EC 1.17.7.3). Catalysed by (E)-4-hydroxy-3-methylbut-2-enyl-diphosphate synthase: ispG.
7) 1-Hydroxy-2-methyl-2-butenyl 4-diphosphate => Isopentenyl diphosphate. 1-Hydroxy-2-methyl-2-butenyl 4-diphosphate + 2 Reduced ferredoxin + 2 H+ <=> Isopentenyl diphosphate + 2 Oxidized ferredoxin + H2O (R05884, EC 1.17.7.4). Catalysed by 4-hydroxy-3-methylbut-2-en-1-yl diphosphate reductase: ispH (BP1026B_I2621), BP1026B_II2333.
8) Isopentenyl diphosphate <=> Dimethylallyl diphosphate. Reaction R01123.

C10-C20 isoprenoid biosynthesis, bacteria (module M00364, partly present):
1) Dimethylallyl diphosphate + Isopentenyl diphosphate => Geranyl diphosphate. Dimethylallyl diphosphate + Isopentenyl diphosphate <=> Diphosphate + Geranyl diphosphate (R01658, EC 2.5.1.1). Catalysed by farnesyl diphosphate synthase: ispA (BP1026B_II1890).
2) Geranyl diphosphate + Isopentenyl diphosphate => trans,trans-Farnesyl diphosphate. Geranyl diphosphate + Isopentenyl diphosphate <=> Diphosphate + trans,trans-Farnesyl diphosphate (R02003, EC 2.5.1.10). Catalysed by farnesyl diphosphate synthase: ispA.
3) trans,trans-Farnesyl diphosphate + Isopentenyl diphosphate => Geranylgeranyl diphosphate. Reaction R02061.

Further reactions:
  Acetyl-CoA <=> Acetoacetyl-CoA. 2 Acetyl-CoA <=> CoA + Acetoacetyl-CoA (R00238, EC 2.3.1.16, 2.3.1.9). Catalysed by acetyl-CoA C-acetyltransferase: BP1026B_I0064, BP1026B_I1361, phbA (BP1026B_I1470), BP1026B_I1476, BP1026B_I3135.
  trans-Anhydromevalonate 5-phosphate => Isopentenyl phosphate. trans-Anhydromevalonate 5-phosphate <=> Isopentenyl phosphate + CO2 (R12895, EC 4.1.1.126). Catalysed by flavin prenyltransferase: BP1026B_I0221.
  1-Hydroxy-2-methyl-2-butenyl 4-diphosphate => Dimethylallyl diphosphate. Dimethylallyl diphosphate + 2 Oxidized ferredoxin + H2O <=> 1-Hydroxy-2-methyl-2-butenyl 4-diphosphate + 2 Reduced ferredoxin + 2 H+ (R08210, EC 1.17.7.4). Catalysed by 4-hydroxy-3-methylbut-2-en-1-yl diphosphate reductase: ispH, BP1026B_II2333.
  trans,trans-Farnesyl diphosphate => di-trans,poly-cis-Undecaprenyl diphosphate. trans,trans-Farnesyl diphosphate + 8 Isopentenyl diphosphate <=> di-trans,poly-cis-Undecaprenyl diphosphate + 8 Diphosphate (R06447, EC 2.5.1.31). Catalysed by undecaprenyl diphosphate synthase: uppS (BP1026B_I1240).
  trans,trans-Farnesyl diphosphate => all-trans-Octaprenyl diphosphate. trans,trans-Farnesyl diphosphate + 5 Isopentenyl diphosphate <=> all-trans-Octaprenyl diphosphate + 5 Diphosphate (R09248, EC 2.5.1.90). Catalysed by octaprenyl-diphosphate synthase: ispB (BP1026B_I0303).
  S-Farnesyl protein => Protein C-terminal S-farnesyl-L-cysteine. S-Farnesyl protein + H2O <=> Protein C-terminal S-farnesyl-L-cysteine + Peptide (R09845, EC 3.4.24.84). Catalysed by STE24 endopeptidase: BP1026B_I0829.
